2-Oxocarboxylic acid metabolism in an organism that the file does not name
Subsystem of ecModel_batch (Yeast-Species-GEMs, ec_yHMPu5000034710_Kluyveromyces_dobzhanskii_GEM), a genome-scale metabolic model of an organism that the file does not name. It holds 92 reactions and 36 genes.

1. 2-methylcitrate synthase (r_0028), EC 2.3.3.1
   H2O + oxaloacetate + propionyl-CoA => 2-methylcitrate + CoA + H+  (mitochondrion)
   Genes: CIT3

2. homocitrate synthase (r_0543), EC 2.3.3.14
   2-oxoglutarate + acetyl-CoA + H2O => CoA + H+ + homocitrate  (nucleus)
   Genes: LYS21 or LYS20

3. isocitrate dehydrogenase (NADP+), peroxisomal (r_0661), EC 1.1.1.42
   isocitrate + NADP(+) => 2-oxoglutarate + CO2 + NADPH  (peroxisome)
   Genes: IDP3

4. aspartate transaminase (r_0218), EC 2.6.1.1
   2-oxoglutarate + L-aspartate => L-glutamate + oxaloacetate  (peroxisome)
   Genes: AAT2

5. tyrosine transaminase (r_1065), EC 2.6.1.1
   3-(4-hydroxyphenyl)pyruvate + L-glutamate => 2-oxoglutarate + L-tyrosine  (peroxisome)
   Genes: AAT2

6. L-erythro-4-hydroxyglutamate:2-oxoglutarate aminotransferase (r_0683), EC 2.6.1.1
   2-oxoglutarate + erythro-4-hydroxy-L-glutamic acid => 4-hydroxy-2-oxoglutarate + L-glutamate  (peroxisome)
   Genes: AAT2

7. aspartate transaminase (reversible) (r_0218_REV), EC 2.6.1.1
   L-glutamate + oxaloacetate => 2-oxoglutarate + L-aspartate  (peroxisome)
   Genes: AAT2

8. citrate synthase, peroxisomal (r_0301), EC 2.3.3.16
   acetyl-CoA + H2O + oxaloacetate => citrate + CoA + H+  (peroxisome)
   Genes: CIT2

9. 2-oxo-4-methyl-3-carboxypentanoate decarboxylation (No1) (r_0030No1)
   (2S)-2-isopropyl-3-oxosuccinate [mitochondrion] + H+ [mitochondrion] + 2.2474e-07 prot_A0A0A8L135 [cytoplasm] => 4-methyl-2-oxopentanoate [mitochondrion] + CO2 [mitochondrion]
   Genes: BAT1

10. leucine transaminase (reversible) (No1) (r_0700_REVNo1)
   4-methyl-2-oxopentanoate [mitochondrion] + L-glutamate [mitochondrion] + 2.584e-07 prot_A0A0A8L135 [cytoplasm] => 2-oxoglutarate [mitochondrion] + L-leucine [mitochondrion]
   Genes: BAT1

11. L-alanine transaminase (r_0674), EC 2.6.1.2
   2-oxoglutarate + L-alanine => L-glutamate + pyruvate  (mitochondrion)
   Genes: ALT1

12. acteylornithine transaminase (r_0118), EC 2.6.1.11
   2-acetamido-5-oxopentanoate + L-glutamate => 2-oxoglutarate + N(2)-acetyl-L-ornithine  (mitochondrion)
   Genes: ARG8

13. homocitrate synthase (r_1838), EC 2.3.3.14
   2-oxoglutarate + acetyl-CoA + H2O => CoA + H+ + homocitrate  (mitochondrion)
   Genes: LYS21 or LYS20

14. 2-methylcitrate dehydratase (No1) (r_0027No1)
   homocitrate [mitochondrion] + 0.00011111 prot_A0A0A8L0H2 [cytoplasm] => but-1-ene-1,2,4-tricarboxylic acid [mitochondrion] + H2O [mitochondrion]
   Genes: LYS4

15. homoacontinate hydratase (arm) (arm_r_0542)
   but-1-ene-1,2,4-tricarboxylic acid + H2O => pmet_r_0542  (mitochondrion)
   Genes: ACO2 or LYS4

16. homoacontinate hydratase (No1) (r_0542No1)
   pmet_r_0542 [mitochondrion] + 0.00037037 prot_A0A0A8L506 [cytoplasm] => homoisocitrate [mitochondrion]
   Genes: ACO2

17. homoisocitrate dehydrogenase (r_0545), EC 1.1.1.87
   homoisocitrate + NAD => 2-oxoadipic acid + CO2 + H+ + NADH  (mitochondrion)
   Genes: LYS12

18. homoacontinate hydratase (reversible) (arm) (arm_r_0542_REV)
   homoisocitrate => pmet_r_0542_REV  (mitochondrion)
   Genes: ACO2 or LYS4

19. homoacontinate hydratase (reversible) (No1) (r_0542_REVNo1)
   1.382e-10 prot_A0A0A8L506 [cytoplasm] + pmet_r_0542_REV [mitochondrion] => but-1-ene-1,2,4-tricarboxylic acid [mitochondrion] + H2O [mitochondrion]
   Genes: ACO2

20. 2-methylcitrate dehydratase (reversible) (No1) (r_0027_REVNo1)
   but-1-ene-1,2,4-tricarboxylic acid [mitochondrion] + H2O [mitochondrion] + 0.00011111 prot_A0A0A8L0H2 [cytoplasm] => homocitrate [mitochondrion]
   Genes: LYS4

21. homoacontinate hydratase (reversible) (No2) (r_0542_REVNo2)
   0.00011111 prot_A0A0A8L0H2 [cytoplasm] + pmet_r_0542_REV [mitochondrion] => but-1-ene-1,2,4-tricarboxylic acid [mitochondrion] + H2O [mitochondrion]
   Genes: LYS4

22. homoacontinate hydratase (No2) (r_0542No2)
   0.00011111 prot_A0A0A8L0H2 [cytoplasm] + pmet_r_0542 [mitochondrion] => homoisocitrate [mitochondrion]
   Genes: LYS4

23. isoleucine transaminase (No1) (r_0664No1)
   2-oxoglutarate [mitochondrion] + L-isoleucine [mitochondrion] + 2.584e-07 prot_A0A0A8L135 [cytoplasm] => (S)-3-methyl-2-oxopentanoate [mitochondrion] + L-glutamate [mitochondrion]
   Genes: BAT1

24. isoleucine transaminase (reversible) (No1) (r_0664_REVNo1)
   (S)-3-methyl-2-oxopentanoate [mitochondrion] + L-glutamate [mitochondrion] + 2.584e-07 prot_A0A0A8L135 [cytoplasm] => 2-oxoglutarate [mitochondrion] + L-isoleucine [mitochondrion]
   Genes: BAT1

25. L-erythro-4-hydroxyglutamate:2-oxoglutarate aminotransferase (No1) (r_0682No1)
   2-oxoglutarate [mitochondrion] + erythro-4-hydroxy-L-glutamic acid [mitochondrion] + 8.6266e-07 prot_A0A0A8LCR1 [cytoplasm] => 4-hydroxy-2-oxoglutarate [mitochondrion] + L-glutamate [mitochondrion]
   Genes: AAT1

26. L-alanine transaminase (reversible) (r_0674_REV), EC 2.6.1.2
   L-glutamate + pyruvate => 2-oxoglutarate + L-alanine  (mitochondrion)
   Genes: ALT1

27. leucine transaminase (No1) (r_0700No1)
   2-oxoglutarate [mitochondrion] + L-leucine [mitochondrion] + 3.0933e-07 prot_A0A0A8L135 [cytoplasm] => 4-methyl-2-oxopentanoate [mitochondrion] + L-glutamate [mitochondrion]
   Genes: BAT1

28. aspartate transaminase (No1) (r_0217No1)
   L-glutamate [mitochondrion] + oxaloacetate [mitochondrion] + 4.8393e-07 prot_A0A0A8LCR1 [cytoplasm] => 2-oxoglutarate [mitochondrion] + L-aspartate [mitochondrion]
   Genes: AAT1

29. valine transaminase, mitochondiral (No1) (r_1088No1)
   2-oxoglutarate [mitochondrion] + L-valine [mitochondrion] + 2.2474e-07 prot_A0A0A8L135 [cytoplasm] => 3-methyl-2-oxobutanoate [mitochondrion] + L-glutamate [mitochondrion]
   Genes: BAT1

30. 2-isopropylmalate synthase (r_0025), EC 2.3.3.13
   3-methyl-2-oxobutanoate + acetyl-CoA + H2O => 2-isopropylmalate + CoA + H+  (mitochondrion)
   Genes: LEU4

31. valine transaminase, mitochondiral (reversible) (No1) (r_1088_REVNo1)
   3-methyl-2-oxobutanoate [mitochondrion] + L-glutamate [mitochondrion] + 2.584e-07 prot_A0A0A8L135 [cytoplasm] => 2-oxoglutarate [mitochondrion] + L-valine [mitochondrion]
   Genes: BAT1

32. N-acteylglutamate synthase (arm) (arm_r_0761)
   acetyl-CoA + L-glutamate => pmet_r_0761  (mitochondrion)
   Genes: ARG2 or ARG7

33. N-acteylglutamate synthase (No1) (r_0761No1)
   pmet_r_0761 [mitochondrion] + 1.1273e-06 prot_A0A0A8L5V0 [cytoplasm] => CoA [mitochondrion] + H+ [mitochondrion] + N-acetyl-L-glutamate [mitochondrion]
   Genes: ARG2

34. acetylglutamate kinase (r_0115), EC 1.2.1.38, 2.7.2.8
   ATP + N-acetyl-L-glutamate => ADP + N-acetyl-L-gamma-glutamyl phosphate  (mitochondrion)
   Genes: ARG5,6

35. N-acetyl-g-glutamyl-phosphate reductase (r_0759), EC 1.2.1.38, 2.7.2.8
   H+ + N-acetyl-L-gamma-glutamyl phosphate + NADPH => 2-acetamido-5-oxopentanoate + NADP(+) + phosphate  (mitochondrion)
   Genes: ARG5,6

36. isocitrate dehydrogenase (No1) (r_2131No1)
   isocitrate [mitochondrion] + NADP(+) [mitochondrion] + 4.7646e-06 prot_A0A0A8L1Q0 [cytoplasm] => 2-oxoglutarate [mitochondrion] + CO2 [mitochondrion] + NADPH [mitochondrion]
   Genes: IDP1

37. N-acteylglutamate synthase (reversible) (arm) (arm_r_0761_REV)
   CoA + H+ + N-acetyl-L-glutamate => pmet_r_0761_REV  (mitochondrion)
   Genes: ARG2 or ARG7

38. N-acteylglutamate synthase (reversible) (No1) (r_0761_REVNo1)
   1.1273e-06 prot_A0A0A8L5V0 [cytoplasm] + pmet_r_0761_REV [mitochondrion] => acetyl-CoA [mitochondrion] + L-glutamate [mitochondrion]
   Genes: ARG2

39. citrate synthase (r_0300), EC 2.3.3.1
   acetyl-CoA + H2O + oxaloacetate => citrate + CoA + H+  (mitochondrion)
   Genes: CIT1 or CIT3

40. citrate to cis-aconitate(3-) (r_0302), EC 4.2.1.3
   citrate => cis-aconitate + H2O  (mitochondrion)
   Genes: ACO1

41. cis-aconitate(3-) to isocitrate (r_0280), EC 4.2.1.3
   cis-aconitate + H2O => isocitrate  (mitochondrion)
   Genes: ACO1

42. isocitrate dehydrogenase (NAD+) (r_0658), EC 1.1.1.41
   isocitrate + NAD => 2-oxoglutarate + CO2 + NADH  (mitochondrion)
   Genes: IDH1 and IDH2

43. cis-aconitate(3-) to isocitrate (reversible) (r_0280_REV), EC 4.2.1.3
   isocitrate => cis-aconitate + H2O  (mitochondrion)
   Genes: ACO1

44. citrate to cis-aconitate(3-) (reversible) (r_0302_REV), EC 4.2.1.3
   cis-aconitate + H2O => citrate  (mitochondrion)
   Genes: ACO1

45. ornithine transacetylase (No1) (r_0818No1)
   L-glutamate [mitochondrion] + N(2)-acetyl-L-ornithine [mitochondrion] + 1.1273e-06 prot_A0A0A8LDW0 [cytoplasm] => N-acetyl-L-glutamate [mitochondrion] + ornithine [mitochondrion]
   Genes: ARG7

46. N-acteylglutamate synthase (reversible) (No2) (r_0761_REVNo2)
   1.1273e-06 prot_A0A0A8LDW0 [cytoplasm] + pmet_r_0761_REV [mitochondrion] => acetyl-CoA [mitochondrion] + L-glutamate [mitochondrion]
   Genes: ARG7

47. N-acteylglutamate synthase (No2) (r_0761No2)
   pmet_r_0761 [mitochondrion] + 1.1273e-06 prot_A0A0A8LDW0 [cytoplasm] => CoA [mitochondrion] + H+ [mitochondrion] + N-acetyl-L-glutamate [mitochondrion]
   Genes: ARG7

48. 2-aceto-2-hydroxybutanoate synthase (arm) (arm_r_0016)
   2-oxobutanoate + H+ + pyruvate => pmet_r_0016  (mitochondrion)
   Genes: (ILV6 and ILV2) or ILV2

49. 2-aceto-2-hydroxybutanoate synthase (No1) (r_0016No1)
   pmet_r_0016 [mitochondrion] + 1.7253e-05 prot_A0A0A8LA23 [cytoplasm] + 1.7253e-05 prot_A0A0A8LCQ0 [cytoplasm] => (S)-2-acetyl-2-hydroxybutanoate [mitochondrion] + CO2 [mitochondrion]
   Genes: ILV6 and ILV2

50. ketol-acid reductoisomerase (2-aceto-2-hydroxybutanoate) (No1) (r_0669No1)
   (S)-2-acetyl-2-hydroxybutanoate [mitochondrion] + H+ [mitochondrion] + NADPH [mitochondrion] + 0.00039683 prot_A0A0A8L6H1 [cytoplasm] => (2R,3R)-2,3-dihydroxy-3-methylpentanoate [mitochondrion] + NADP(+) [mitochondrion]
   Genes: ILV5

51. dihydroxy-acid dehydratase (2,3-dihydroxy-3-methylpentanoate) (r_0353), EC 4.2.1.9
   (2R,3R)-2,3-dihydroxy-3-methylpentanoate => (S)-3-methyl-2-oxopentanoate + H2O  (mitochondrion)
   Genes: ILV3

52. 2-aceto-2-hydroxybutanoate synthase (No2) (r_0016No2)
   pmet_r_0016 [mitochondrion] + 1.7253e-05 prot_A0A0A8LA23 [cytoplasm] => (S)-2-acetyl-2-hydroxybutanoate [mitochondrion] + CO2 [mitochondrion]
   Genes: ILV2

53. acetolactate synthase (arm) (arm_r_0097)
   H+ + 2 pyruvate => pmet_r_0097  (mitochondrion)
   Genes: (ILV6 and ILV2) or ILV2

54. acetolactate synthase (No1) (r_0097No1)
   3.4507e-05 prot_A0A0A8LA23 [cytoplasm] + 3.4507e-05 prot_A0A0A8LCQ0 [cytoplasm] + pmet_r_0097 [mitochondrion] => 2-acetyllactic acid [mitochondrion] + CO2 [mitochondrion]
   Genes: ILV6 and ILV2

55. acetohydroxy acid isomeroreductase (No1) (r_0096No1)
   2-acetyllactic acid [mitochondrion] + H+ [mitochondrion] + NADPH [mitochondrion] + 0.00039683 prot_A0A0A8L6H1 [cytoplasm] => (R)-2,3-dihydroxy-3-methylbutanoate [mitochondrion] + NADP(+) [mitochondrion]
   Genes: ILV5

56. dihydroxy-acid dehydratase (2,3-dihydroxy-3-methylbutanoate) (r_0352), EC 4.2.1.9
   (R)-2,3-dihydroxy-3-methylbutanoate => 3-methyl-2-oxobutanoate + H2O  (mitochondrion)
   Genes: ILV3

57. acetolactate synthase (No2) (r_0097No2)
   3.4507e-05 prot_A0A0A8LA23 [cytoplasm] + pmet_r_0097 [mitochondrion] => 2-acetyllactic acid [mitochondrion] + CO2 [mitochondrion]
   Genes: ILV2

58. 2-aminoadipate transaminase (r_0018), EC 2.6.1.39, 2.6.1.57, 2.6.1.7
   2-oxoadipic acid + L-glutamate => 2-oxoglutarate + L-2-aminoadipate  (cytoplasm)
   Genes: YER152C or ARO8 or BNA3

59. isoleucine transaminase (r_0663), EC 2.6.1.42
   2-oxoglutarate + L-isoleucine => (S)-3-methyl-2-oxopentanoate + L-glutamate  (cytoplasm)
   Genes: BAT2

60. isoleucine transaminase (reversible) (r_0663_REV), EC 2.6.1.42
   (S)-3-methyl-2-oxopentanoate + L-glutamate => 2-oxoglutarate + L-isoleucine  (cytoplasm)
   Genes: BAT2

61. L-erythro-4-hydroxyglutamate:2-oxoglutarate aminotransferase (r_0681), EC 2.6.1.1
   2-oxoglutarate + erythro-4-hydroxy-L-glutamic acid => 4-hydroxy-2-oxoglutarate + L-glutamate  (cytoplasm)
   Genes: AAT2

62. tyrosine transaminase (r_1063), EC 2.6.1.39, 2.6.1.57
   3-(4-hydroxyphenyl)pyruvate + L-glutamate => 2-oxoglutarate + L-tyrosine  (cytoplasm)
   Genes: ARO8

63. leucine transaminase (r_0699), EC 2.6.1.42
   2-oxoglutarate + L-leucine => 4-methyl-2-oxopentanoate + L-glutamate  (cytoplasm)
   Genes: BAT2

64. leucine transaminase (reversible) (r_0699_REV), EC 2.6.1.42
   4-methyl-2-oxopentanoate + L-glutamate => 2-oxoglutarate + L-leucine  (cytoplasm)
   Genes: BAT2

65. phenylalanine transaminase (r_0851), EC 2.6.1.39, 2.6.1.57
   2-oxoglutarate + L-phenylalanine => keto-phenylpyruvate + L-glutamate  (cytoplasm)
   Genes: ARO8

66. phenylalanine transaminase (reversible) (r_0851_REV), EC 2.6.1.39, 2.6.1.57
   keto-phenylpyruvate + L-glutamate => 2-oxoglutarate + L-phenylalanine  (cytoplasm)
   Genes: ARO8

67. tryptophan transaminase (r_1056), EC 2.6.1.39, 2.6.1.57
   2-oxoglutarate + L-tryptophan => indole-3-pyruvate + L-glutamate  (cytoplasm)
   Genes: ARO8

68. valine transaminase (reversible) (r_1087_REV), EC 2.6.1.42
   3-methyl-2-oxobutanoate + L-glutamate => 2-oxoglutarate + L-valine  (cytoplasm)
   Genes: BAT2

69. valine transaminase (r_1087), EC 2.6.1.42
   2-oxoglutarate + L-valine => 3-methyl-2-oxobutanoate + L-glutamate  (cytoplasm)
   Genes: BAT2

70. 2-isopropylmalate synthase (r_0024), EC 2.3.3.13
   3-methyl-2-oxobutanoate + acetyl-CoA + H2O => 2-isopropylmalate + CoA + H+  (cytoplasm)
   Genes: LEU4 or LEU9

71. 2-isopropylmalate hydratase (reversible) (No1) (r_0023_REVNo1)
   2-isopropylmalate + 2.9965e-05 prot_A0A0A8LCX8 => 2-isopropylmaleic acid + H2O  (cytoplasm)
   Genes: LEU1

72. 2-isopropylmalate hydratase (No1) (r_0023No1)
   2-isopropylmaleic acid + H2O + 2.9965e-05 prot_A0A0A8LCX8 => 2-isopropylmalate  (cytoplasm)
   Genes: LEU1

73. 3-isopropylmalate dehydratase (reversible) (No1) (r_0060_REVNo1)
   2-isopropylmaleic acid + H2O + 2.9965e-05 prot_A0A0A8LCX8 => (2R,3S)-3-isopropylmalate  (cytoplasm)
   Genes: LEU1

74. 3-isopropylmalate dehydratase (No1) (r_0060No1)
   (2R,3S)-3-isopropylmalate + 2.9965e-05 prot_A0A0A8LCX8 => 2-isopropylmaleic acid + H2O  (cytoplasm)
   Genes: LEU1

75. 3-isopropylmalate dehydrogenase (No1) (r_0061No1)
   (2R,3S)-3-isopropylmalate + NAD + 3.0694e-05 prot_A0A0A8L216 => (2S)-2-isopropyl-3-oxosuccinate + H+ + NADH  (cytoplasm)
   Genes: LEU2

76. 2-oxo-4-methyl-3-carboxypentanoate decarboxylation (r_0029), EC 2.6.1.42
   (2S)-2-isopropyl-3-oxosuccinate + H+ => 4-methyl-2-oxopentanoate + CO2  (cytoplasm)
   Genes: BAT2

77. aspartate transaminase (reversible) (arm) (arm_r_0216_REV)
   L-glutamate + oxaloacetate => pmet_r_0216_REV  (cytoplasm)
   Genes: AAT2 or AAT1

78. aspartate transaminase (reversible) (No1) (r_0216_REVNo1)
   4.8393e-07 prot_A0A0A8LBA8 + pmet_r_0216_REV => 2-oxoglutarate + L-aspartate  (cytoplasm)
   Genes: AAT2

79. 2-aminoadipate transaminase (reversible) (r_0018_REV), EC 2.6.1.39, 2.6.1.57, 2.6.1.7
   2-oxoglutarate + L-2-aminoadipate => 2-oxoadipic acid + L-glutamate  (cytoplasm)
   Genes: YER152C or ARO8 or BNA3

80. isocitrate dehydrogenase (NADP) (reversible) (r_0659_REV), EC 1.1.1.42
   2-oxoglutarate + CO2 + NADPH => isocitrate + NADP(+)  (cytoplasm)
   Genes: IDP2

81. isocitrate dehydrogenase (NADP) (r_0659), EC 1.1.1.42
   isocitrate + NADP(+) => 2-oxoglutarate + CO2 + NADPH  (cytoplasm)
   Genes: IDP2

82. tyrosine transaminase (reversible) (r_1063_REV), EC 2.6.1.39, 2.6.1.57
   2-oxoglutarate + L-tyrosine => 3-(4-hydroxyphenyl)pyruvate + L-glutamate  (cytoplasm)
   Genes: ARO8

83. aspartate transaminase (arm) (arm_r_0216)
   2-oxoglutarate + L-aspartate => pmet_r_0216  (cytoplasm)
   Genes: AAT2 or AAT1

84. aspartate transaminase (No1) (r_0216No1)
   pmet_r_0216 + 8.6266e-07 prot_A0A0A8LBA8 => L-glutamate + oxaloacetate  (cytoplasm)
   Genes: AAT2

85. aspartate transaminase (No2) (r_0216No2)
   pmet_r_0216 + 8.6266e-07 prot_A0A0A8LCR1 => L-glutamate + oxaloacetate  (cytoplasm)
   Genes: AAT1

86. cis-aconitate(3-) to isocitrate (reversible) (r_2305_REV), EC 4.2.1.3
   isocitrate => cis-aconitate + H2O  (cytoplasm)
   Genes: ACO1

87. cis-aconitate(3-) to isocitrate (r_2305), EC 4.2.1.3
   cis-aconitate + H2O => isocitrate  (cytoplasm)
   Genes: ACO1

88. citrate to cis-aconitate(3-), cytoplasmic (reversible) (r_0303_REV), EC 4.2.1.3
   cis-aconitate + H2O => citrate  (cytoplasm)
   Genes: ACO1

89. citrate to cis-aconitate(3-), cytoplasmic (r_0303), EC 4.2.1.3
   citrate => cis-aconitate + H2O  (cytoplasm)
   Genes: ACO1

90. aspartate kinase (No1) (r_0215No1)
   ATP + L-aspartate + 1.2237e-06 prot_A0A0A8LDV9 => 4-phospho-L-aspartate + ADP  (cytoplasm)
   Genes: HOM3

91. aspartate-semialdehyde dehydrogenase (r_0219), EC 1.2.1.11
   4-phospho-L-aspartate + H+ + NADPH => L-aspartate 4-semialdehyde + NADP(+) + phosphate  (cytoplasm)
   Genes: HOM2

92. aspartate transaminase (reversible) (No2) (r_0216_REVNo2)
   4.8393e-07 prot_A0A0A8LCR1 + pmet_r_0216_REV => 2-oxoglutarate + L-aspartate  (cytoplasm)
   Genes: AAT1